Degradation of flavonoids - Bifidobacterium animalis subsp. lactis ATCC 27673
KEGG pathway banl00946
Organism: Bifidobacterium animalis subsp. lactis ATCC 27673 (Prokaryotes > Bacteria > Actinomycetota > Bifidobacterium)
Derived from the reference map by orthology, which does not show that the pathway is active here.
Class: Metabolism > Biosynthesis of other secondary metabolites

## Reactions
- Daidzin => Daidzein. Daidzin + H2O <=> Daidzein + beta-D-Glucose (R13051, EC 3.2.1.21). Catalysed by beta-glucosidase: BLAC_07720; beta-glucosidase: BLAC_00775.
- Genistin => Genistein. Genistin + H2O <=> Genistein + beta-D-Glucose (R13052, EC 3.2.1.21). Catalysed by beta-glucosidase: BLAC_07720; beta-glucosidase: BLAC_00775.
- Isoquercitrin => Quercetin. Isoquercitrin + H2O <=> Quercetin + beta-D-Glucose (R13065, EC 3.2.1.21). Catalysed by beta-glucosidase: BLAC_07720; beta-glucosidase: BLAC_00775.
- Naringenin 7-O-beta-D-glucoside => Naringenin. Naringenin 7-O-beta-D-glucoside + H2O <=> Naringenin + beta-D-Glucose (R13081, EC 3.2.1.21). Catalysed by beta-glucosidase: BLAC_07720; beta-glucosidase: BLAC_00775.
